BETA-ALANINE METABOLISM in an organism or community that the file does not name
Subsystem of model (LewisLabUCSD/iCHO3K), a genome-scale metabolic model of an organism or community that the file does not name. It holds 13 reactions and 20 genes.

1. Aminobutyraldehyde dehydrogenase (mitochondrial) (ABUTDm), EC 1.2.1.-, 1.2.1.19, 1.2.1.3
   H2O + NAD(1-) + 4-Aminobutanal => 2 proton + NADH(2-) + 4-Aminobutanoate, GABA  (mitochondrion)
   Genes: 100772225

2. aspartate 1-decarboxylase (ASP1DC), EC 4.1.1.11, 4.1.1.15
   proton + L-aspartate(1-) => CO2 + beta-alanine  (cytosol)
   Genes: (100765882) or (100757642)

3. carnosine synthase (CARNS1)
   ATP(4-) + L-histidine + beta-alanine => proton + ADP(3-) + hydrogenphosphate + carnosine  (cytosol)
   Genes: 100765077

4. Nalpha-(beta-alanyl)-L-histidine hydrolase IR (NBAHH_ir)
   H2O + carnosine => L-histidine + beta-alanine  (cytosol)
   Genes: (100760626) or (100761203)

5. L-Histidine:beta-alanine ligase (AMP-forming) Alanine and aspartate metabolism / Histidine metabolism / beta-Alanine metabolism EC:6.3.2.11 (r0283)
   ATP(4-) + L-histidine + beta-alanine => proton + AMP(2-) + Diphosphate(3-) + carnosine  (cytosol)

6. Propenoyl-CoA hydrolase (m) (PRPNCOAHYDm), EC 4.2.1.116, 4.2.1.17
   H2O + acryloyl-CoA(4-) => 3-hydroxypropanoyl-CoA(4-)  (mitochondrion)

7. 3-hydroxyisobutyryl-Coenzyme A hydrolase (mitochondrial) (r0596), EC 3.1.2.4
   H2O + 3-hydroxypropanoyl-CoA(4-) => proton + Coenzyme A + 3-hydroxypropionate  (mitochondrion)
   Genes: 100759780

8. alpha-Aminobutyryl histidine hydrolase Urea cycle and metabolism of amino groups EC:3.4.13.3 (r0466), EC 3.4.13.18, 3.4.13.20
   H2O + Homocarnosine => 4-Aminobutanoate, GABA + L-histidine  (cytosol)
   Genes: 100761203

9. Spermidine:(acceptor) oxidoreductase (SPMDOX)
   O2 + H2O + Spermidine => Hydrogen peroxide + 4-Aminobutanal + trimethylenediaminium  (cytosol)
   Genes: 100763379

10. 1,3-Diaminopropane:oxygen oxidoreductase (deaminating) (13DAMPPOX)
   O2 + H2O + trimethylenediaminium => Ammonium + Hydrogen peroxide + beta-Aminopropion aldehyde  (cytosol)
   Genes: (100762926) or (100771382) or (100762635) or (100763954)

11. beta-Aminopropion aldehyde:NAD+ oxidoreductase (BAMPPALDOX)
   NAD(1-) + H2O + beta-Aminopropion aldehyde => 2 proton + NADH(2-) + beta-alanine  (cytosol)
   Genes: (100757658) or (100756509) or (100758951) or (100765516)

12. Aminobutyraldehyde dehydrogenase (ABUTD), EC 1.2.1.-, 1.2.1.19, 1.2.1.3
   NAD(1-) + H2O + 4-Aminobutanal => 2 proton + NADH(2-) + 4-Aminobutanoate, GABA  (cytosol)
   Genes: (100758951) or (100761706) or (100768367) or (100768654)

13. 3-Aminopropanoate:2-oxoglutarate aminotransferase (m) (APAT2rm), EC 2.6.1.19, 2.6.1.55
   2-Oxoglutarate + beta-alanine <=> L-glutamate(1-) + 3-oxopropanoate  (mitochondrion)
   Genes: 100765485